Cardiolipin Biosynthesis CL(11:0/i-13:0/14:0/21:0) (PW188835)

Organism: Homo sapiens
Category: Metabolic

Description
Cardiolipin (CL) is an important component of the inner mitochondrial membrane where it constitutes about 20% of the total lipid composition. It is essential for the optimal function of numerous enzymes that are involved in mitochondrial energy metabolism (Wikipedia). Cardiolipin biosynthesis occurs mainly in the mitochondria, but there also exists an alternative synthesis route for CDP-diacylglycerol that takes place in the endoplasmic reticulum. This second route may supplement this pathway. All membrane-localized enzymes are coloured dark green in the image. First, dihydroxyacetone phosphate (or glycerone phosphate) from glycolysis is used by the cytosolic enzyme glycerol-3-phosphate dehydrogenase [NAD(+)] to synthesize sn-glycerol 3-phosphate. Second, the mitochondrial outer membrane enzyme glycerol-3-phosphate acyltransferase esterifies an acyl-group to the sn-1 position of sn-glycerol 3-phosphate to form 1-acyl-sn-glycerol 3-phosphate (lysophosphatidic acid or LPA). Third, the enzyme 1-acyl-sn-glycerol-3-phosphate acyltransferase converts LPA into phosphatidic acid (PA or 1,2-diacyl-sn-glycerol 3-phosphate) by esterifying an acyl-group to the sn-2 position of the glycerol backbone. PA is then transferred to the inner mitochondrial membrane to continue cardiolipin synthesis. Fourth, magnesium-dependent phosphatidate cytidylyltransferase catalyzes the conversion of PA into CDP-diacylglycerol. Fifth, CDP-diacylglycerol--glycerol-3-phosphate 3-phosphatidyltransferase synthesizes phosphatidylglycerophosphate (PGP). Sixth, phosphatidylglycerophosphatase and protein-tyrosine phosphatase dephosphorylates PGP to form phosphatidylglycerol (PG). Last, cardiolipin synthase catalyzes the synthesis of cardiolipin by transferring a phosphatidyl group from a second CDP-diacylglycerol to PG. It requires a divalent metal cation cofactor.

References
PMID 16678169, PMID 21173190, PMID 22409430, PMID 18238778